AGORA2 Campylobacter coli Z163: Others
Organism: Campylobacter coli Z163
3 reactions and 4 genes.

- NADP+ + Protein dithiol <-> H+ + NADPH + Protein disulfide in the cytosol. NADPH protein-disulfide oxidoreductase, encoded by CCO100_RS04115.
- ATP + Dephospho-CoA + H+ <-> Adenine + 2-(5-triphosphoribosyl)-3-dephospho-CoA in the cytosol. triphosphoribosyl-dephospho-CoA synthase, encoded by CCO100_RS03965 or WP_002786098.1.
- H2O + Peptide-L-methionine + Oxidized thioredoxin <-> Peptide-L-methionine (R)-S-oxide + Reduced thioredoxin in the cytosol. Peptide-methionine thioredoxin-disulfide S-oxidoreductase, encoded by CCO100_RS03090.

Genes: CCO100_RS04115, CCO100_RS03965, WP_002786098.1, CCO100_RS03090